One subsystem of iML1515_NMN_heterolactic_anaerobic (SystemsBioinformatics/CatProductsAnalysis), a genome-scale metabolic model of Escherichia coli str. K-12 substr. MG1655: 1 reaction.
The model file names no subsystems; reactions are grouped by the subsystem or pathway that their identifiers have in BiGG, VMH, KEGG or MetaCyc, so a group may be only a fragment of its pathway.

Boundary reactions, extracellular space, leaves the system: Choline.

Subsystem: type IV lipoteichoic acid biosynthesis (S. pneumoniae)